Cardiolipin Biosynthesis CL(14:0/16:1(9Z)/16:1(9Z)/20:0) (SMP0008310, PW009168)

Organism: Saccharomyces cerevisiae
Category: Metabolic

Description
The biosynthesis of cardiolipin (CL) begins in the endoplasmic reticulum. Glycerone phosphate interacts with an NADPH resulting in the release of NADP and glycerol 3-phosphate. Glycerol 3-phosphate reacts with glycerol-3-phosphate O-acyltransferase resulting in the release of 1-acyl-sn-glycerol 3-phosphate (lysophosphatidic acid or LysoPA). The resulting compound reacts with an acyl-CoA via lysophosphatidate acyltransferase, resulting in the release of a phosphatidic acid (PA or 1,2-diacyl-sn-glycerol 3-phosphate). Phosphatidic acid is transported to the mitochondrial outer membrane. Once in, it gets transported into the mitochondrial inner membrane. The phosphatidic acid reacts with cytidine triphosphate through a phosphatidate cytidyltransferase resulting in the release of a CDP-diacylglycerol (CDP-DG). The resulting compound reacts with a glycerol 3-phosphate through a CDP-diacylglycerol-glycerol-3-phosphate 3-phosphatidyltransferase resulting in the release of cytidine monophosphate and phosphatidylglycerophosphate (PGP). PGP reacts with phosphatidylglycerophosphatase GEP4 resulting in the release of phosphatidylglycerol (PG). PG reacts with a CDP-DG through a cardiolipin synthase resulting in the release of CL and cytidine monophosphate. Cardiolipin remodelling begins with the removal of an acyl chain to form 1-monolysocardiolipin (1-MLCL) via the lipase Cld1p. This is followed by the enzyme Taz1p transferring an acyl chain from a phospholipid (e.g. phosphatidylcholine) to reform cardiolipin.

Reactions
1. Hydrogen Ion + Glycerone phosphate + NADPH => NADP + Glycerol 3-phosphate
2. (2E)-Hexadecenoyl-CoA + Glycerol 3-phosphate => Coenzyme A + 1-palmitoylglycerol 3-phosphate; catalysed by Glycerol-3-phosphate O-acyltransferase (GPT2, SCT1)
3. Palmityl-CoA + 1-palmitoylglycerol 3-phosphate => Coenzyme A + PA(14:0/16:1(9Z)); catalysed by oleoyl-CoA: lysophosphatidate acyltransferase (LOA1, ALE1, TGL4, SLC1, TGL5)
4. Transport: PA(14:0/16:1(9Z)) [Mitochondrial Outer Membrane] => PA(14:0/16:1(9Z)) [Inner Membrane]; transporter: Ups1/Mdm35p heterodimer (UPS1, MDM35)
5. Transport: PA(14:0/16:1(9Z)) [Endoplasmic Reticulum] => PA(14:0/16:1(9Z)) [Mitochondrial Outer Membrane]; transporter: ERMES COMPLEX (MMM1, MDM12, MDM10, MDM34)
6. Cytidine triphosphate + Hydrogen Ion + PA(14:0/16:1(9Z)) => CDP-DG(14:0/16:1(9Z)) + Pyrophosphate; catalysed by Phosphatidate cytidylyltransferase (CDS1, TAM41); EC 2.7.7.41
7. CDP-DG(14:0/16:1(9Z)) + Glycerol 3-phosphate => Cytidine monophosphate + PGP(14:0/16:1(9Z)) + Hydrogen Ion; catalysed by CDP-diacylglycerol--glycerol-3-phosphate 3-phosphatidyltransferase (PGS1); EC 2.7.8.5
8. Water + PGP(14:0/16:1(9Z)) => PG(14:0/16:1(9Z)) + Phosphate; catalysed by Phosphatidylglycerophosphatase GEP4, mitochondrial (GEP4); EC 3.1.3.27
9. CDP-DG(16:1(9Z)/20:0) + PG(14:0/16:1(9Z)) => Cytidine monophosphate + CL(14:0/16:1(9Z)/16:1(9Z)/20:0) + Hydrogen Ion; catalysed by Cardiolipin synthase (CMP-forming) (CRD1); EC 2.7.8.41
10. CL(14:0/16:1(9Z)/16:1(9Z)/20:0) => CL(14:0/16:1(9Z)/16:1(9Z)/20:0) (the change is not specified)
11. CL(14:0/16:1(9Z)/16:1(9Z)/20:0) => 1-MLCL(0:0/14:0/16:1(9Z)/16:1(9Z)); catalysed by lipase Cldp1 (CENPK1137D_3078)
12. 1-MLCL(0:0/14:0/16:1(9Z)/16:1(9Z)) => 2-MLCL(14:0/16:1(9Z)/16:1(9Z)/0:0)
13. 2-MLCL(14:0/16:1(9Z)/16:1(9Z)/0:0) => 2-MLCL(14:0/16:1(9Z)/16:1(9Z)/0:0) (the change is not specified)
14. 2-MLCL(14:0/16:1(9Z)/16:1(9Z)/0:0) => CL(14:0/16:1(9Z)/16:1(9Z)/20:0); catalysed by transacylase Taz1p (CENPK1137D_1833)

Proteins
Glycerol-3-phosphate O-acyltransferase 2 (GPT2, P36148); Glycerol-3-phosphate O-acyltransferase 1 (SCT1, P32784); acyl-CoA:lyso-phospholipid acyltransferase (ALE1, Q08548); Probable 1-acyl-sn-glycerol-3-phosphate acyltransferase (SLC1, P33333); Lipase 4 (TGL4, P36165); Lysophosphatidic acid:oleoyl-CoA acyltransferase 1 (LOA1, Q06508); Lipase 5 (TGL5, Q12043); CDP-diacylglycerol--glycerol-3-phosphate 3-phosphatidyltransferase (PGS1, P25578); Phosphatidate cytidylyltransferase, mitochondrial (TAM41, P53230); Phosphatidylglycerophosphatase GEP4, mitochondrial (GEP4, P38812); Protein UPS1, mitochondrial (UPS1, Q05776); Mitochondrial distribution and morphology protein 34 (MDM34, P53083); Phosphatidate cytidylyltransferase (CDS1, P38221); Mitochondrial distribution and morphology protein 35 (MDM35, O60200); Maintenance of mitochondrial morphology protein 1 (MMM1, P41800); Mitochondrial distribution and morphology protein 10 (MDM10, P18409); Mitochondrial distribution and morphology protein 12 (MDM12, Q92328); Cardiolipin synthase (CMP-forming) (CRD1, Q07560); lipase Cldp1 (CENPK1137D_3078, N1P9W4); transacylase Taz1p (CENPK1137D_1833, N1NWI7)

Metabolites
(2E)-Hexadecenoyl-CoA; 1-MLCL(0:0/14:0/16:1(9Z)/16:1(9Z)); 1-palmitoylglycerol 3-phosphate; 2-MLCL(14:0/16:1(9Z)/16:1(9Z)/0:0); CDP-DG(14:0/16:1(9Z)); CDP-DG(16:1(9Z)/20:0); CL(14:0/16:1(9Z)/16:1(9Z)/20:0); Coenzyme A; Cytidine monophosphate; Cytidine triphosphate; Glycerol 3-phosphate; Glycerone phosphate; Hydrogen Ion; NADP; NADPH; PA(14:0/16:1(9Z)); PG(14:0/16:1(9Z)); PGP(14:0/16:1(9Z)); Palmityl-CoA; Phosphate; Pyrophosphate; Water